# Purine metabolism - Aggregatibacter actinomycetemcomitans D7S-1
KEGG pathway aan00230
Organism: Aggregatibacter actinomycetemcomitans D7S-1 (Prokaryotes > Bacteria > other Gammaproteobacteria > Aggregatibacter)
Genes are placed on KEGG's reference pathway by orthology. The organism may not use every step.
Class: Metabolism > Nucleotide metabolism

Guanine ribonucleotide biosynthesis, IMP => GDP,GTP (module M00050, complete in this genome):
Step 1: IMP => Xanthosine 5'-phosphate. IMP + NAD+ + H2O <=> Xanthosine 5'-phosphate + NADH + H+ (R01130, EC 1.1.1.205). Catalysed by IMP dehydrogenase: D7S_02254.
Step 2: Xanthosine 5'-phosphate => GMP. ATP + Xanthosine 5'-phosphate + Ammonia <=> AMP + Diphosphate + GMP (R01230, EC 6.3.5.2). Catalysed by GMP synthase (glutamine-hydrolysing): guaA (D7S_00473). Alternatively: ATP + Xanthosine 5'-phosphate + L-Glutamine + H2O <=> AMP + Diphosphate + GMP + L-Glutamate (R01231, EC 6.3.5.2). Catalysed by GMP synthase (glutamine-hydrolysing): guaA.
Step 3: GMP <=> GDP. ATP + GMP <=> ADP + GDP (R00332, EC 2.7.4.8). Catalysed by guanylate kinase: D7S_01775.
Step 4: GDP <=> GTP. ATP + GDP <=> ADP + GTP (R00330, EC 2.7.4.6). Catalysed by nucleoside-diphosphate kinase: D7S_01562.

Adenine ribonucleotide biosynthesis, IMP => ADP,ATP (module M00049, complete in this genome):
Step 1: IMP => N6-(1,2-Dicarboxyethyl)-AMP. GTP + IMP + L-Aspartate <=> GDP + Orthophosphate + N6-(1,2-Dicarboxyethyl)-AMP (R01135, EC 6.3.4.4). Catalysed by adenylosuccinate synthase: D7S_02063.
Step 2: N6-(1,2-Dicarboxyethyl)-AMP => AMP. N6-(1,2-Dicarboxyethyl)-AMP <=> Fumarate + AMP (R01083, EC 4.3.2.2). Catalysed by adenylosuccinate lyase: D7S_01137.
Step 3: AMP <=> ADP. ATP + AMP <=> 2 ADP (R00127, EC 2.7.4.3). Catalysed by adenylate kinase: D7S_00484.
Step 4: ADP <=> ATP. ATP + NDP <=> ADP + Nucleoside triphosphate (R00331, EC 2.7.4.6). Catalysed by nucleoside-diphosphate kinase: D7S_01562.

Deoxyribonucleotide biosynthesis, ADP/GDP/CDP/UDP => dATP/dGTP/dCTP/dUTP (module M00053, complete in this genome):
Step 1: ADP => dADP. dADP + Thioredoxin disulfide + H2O <=> Thioredoxin + ADP (R02017, EC 1.17.4.1). Catalysed by ribonucleoside-diphosphate reductase alpha chain: D7S_00023, D7S_02396; ribonucleoside-diphosphate reductase beta chain: D7S_02393, D7S_00022.
Step 2: dADP <=> dATP. ATP + dADP <=> ADP + dATP (R01137, EC 2.7.4.6). Catalysed by nucleoside-diphosphate kinase: D7S_01562.
Step 3: New starting compound: GDP => dGDP. dGDP + Thioredoxin disulfide + H2O <=> GDP + Thioredoxin (R02019, EC 1.17.4.1). Catalysed by ribonucleoside-diphosphate reductase alpha chain: D7S_00023, D7S_02396; ribonucleoside-diphosphate reductase beta chain: D7S_02393, D7S_00022.
Step 4: dGDP <=> dGTP. ATP + dGDP <=> ADP + dGTP (R01857, EC 2.7.4.6). Catalysed by nucleoside-diphosphate kinase: D7S_01562.
Step 5: New starting compound: CDP => dCDP. dCDP + Thioredoxin disulfide + H2O <=> Thioredoxin + CDP (R02024, EC 1.17.4.1). Catalysed by ribonucleoside-diphosphate reductase alpha chain: D7S_00023, D7S_02396; ribonucleoside-diphosphate reductase beta chain: D7S_02393, D7S_00022.
Step 6: dCDP => dCTP. ATP + dCDP <=> ADP + dCTP (R02326, EC 2.7.4.6). Catalysed by nucleoside-diphosphate kinase: D7S_01562.
Step 7: New starting compound: UDP => dUDP. dUDP + Thioredoxin disulfide + H2O <=> Thioredoxin + UDP (R02018, EC 1.17.4.1). Catalysed by ribonucleoside-diphosphate reductase alpha chain: D7S_00023, D7S_02396; ribonucleoside-diphosphate reductase beta chain: D7S_02393, D7S_00022.
Step 8: dUDP => dUTP. ATP + dUDP <=> ADP + dUTP (R02331, EC 2.7.4.6). Catalysed by nucleoside-diphosphate kinase: D7S_01562.

Adenine ribonucleotide degradation, AMP => Urate (module M00958, partly present):
Step 1: AMP => IMP. Reaction R00181. No gene is listed for this step.
Step 2: IMP => Inosine. IMP + H2O <=> Inosine + Orthophosphate (R01126, EC 3.1.3.5, 3.1.3.-). Catalysed by 5'/3'-nucleotidase: D7S_01569; 5'-nucleotidase / UDP-sugar diphosphatase: D7S_01332; GMP/IMP 5'-nucleotidase: D7S_00806.
Step 3: From the substrate of step 1: AMP => Adenosine. AMP + H2O <=> Adenosine + Orthophosphate (R00183, EC 3.1.3.5). Catalysed by 5'/3'-nucleotidase: D7S_01569; 5'-nucleotidase / UDP-sugar diphosphatase: D7S_01332.
Step 4: Adenosine => Inosine. Adenosine + H2O <=> Inosine + Ammonia (R01560, EC 3.5.4.4). Catalysed by purine-nucleoside/S-methyl-5'-thioadenosine phosphorylase / adenosine deaminase: D7S_00828.
Step 5: Inosine <=> Hypoxanthine. Inosine + Orthophosphate <=> Hypoxanthine + alpha-D-Ribose 1-phosphate (R01863, EC 2.4.2.1). Catalysed by purine-nucleoside phosphorylase: deoD (D7S_01758); purine-nucleoside/S-methyl-5'-thioadenosine phosphorylase / adenosine deaminase: D7S_00828.
Step 6: Hypoxanthine => Xanthine. Reaction R01768 or R01769. No gene is listed for this step.
Step 7: Xanthine => Urate. Reaction R02103 or R02107. No gene is listed for this step.

Guanine ribonucleotide degradation, GMP => Urate (module M00959, partly present):
Step 1: GMP => Guanosine. GMP + H2O <=> Guanosine + Orthophosphate (R01227, EC 3.1.3.5, 3.1.3.-). Catalysed by 5'/3'-nucleotidase: D7S_01569; 5'-nucleotidase / UDP-sugar diphosphatase: D7S_01332; GMP/IMP 5'-nucleotidase: D7S_00806.
Step 2: Guanosine <=> Guanine. Guanosine + Orthophosphate <=> Guanine + alpha-D-Ribose 1-phosphate (R02147, EC 2.4.2.1). Catalysed by purine-nucleoside phosphorylase: deoD; purine-nucleoside/S-methyl-5'-thioadenosine phosphorylase / adenosine deaminase: D7S_00828.
Step 3: Guanine => Xanthine. Reaction R01676. No gene is listed for this step.
Step 4: Xanthine => Urate. Reaction R02103 or R02107. No gene is listed for this step.

Further reactions:
- 2-(Formamido)-N1-(5'-phosphoribosyl)acetamidine => Aminoimidazole ribotide. ATP + 2-(Formamido)-N1-(5'-phosphoribosyl)acetamidine <=> ADP + Orthophosphate + Aminoimidazole ribotide (R04208, EC 6.3.3.1). Catalysed by phosphoribosylformylglycinamidine cyclo-ligase: D7S_01360.
- 1-(5'-Phosphoribosyl)-5-amino-4-(N-succinocarboxamide)-imidazole <=> 1-(5'-Phosphoribosyl)-5-amino-4-imidazolecarboxamide. 1-(5'-Phosphoribosyl)-5-amino-4-(N-succinocarboxamide)-imidazole <=> Fumarate + 1-(5'-Phosphoribosyl)-5-amino-4-imidazolecarboxamide (R04559, EC 4.3.2.2). Catalysed by adenylosuccinate lyase: D7S_01137.
- 5-Hydroxyisourate => 5-Hydroxy-2-oxo-4-ureido-2,5-dihydro-1H-imidazole-5-carboxylate. 5-Hydroxyisourate + H2O <=> 5-Hydroxy-2-oxo-4-ureido-2,5-dihydro-1H-imidazole-5-carboxylate (R06601, EC 3.5.2.17). Catalysed by 5-hydroxyisourate hydrolase: D7S_02705.
- D-Ribose 5-phosphate => 5-Phospho-alpha-D-ribose 1-diphosphate. ATP + D-Ribose 5-phosphate <=> AMP + 5-Phospho-alpha-D-ribose 1-diphosphate (R01049, EC 2.7.6.1). Catalysed by ribose-phosphate pyrophosphokinase: D7S_00494.
- 1-(5'-Phosphoribosyl)-5-amino-4-imidazolecarboxamide <=> 5-Amino-4-imidazolecarboxyamide. 1-(5'-Phosphoribosyl)-5-amino-4-imidazolecarboxamide + Diphosphate <=> 5-Amino-4-imidazolecarboxyamide + 5-Phospho-alpha-D-ribose 1-diphosphate (R04378, EC 2.4.2.7). Catalysed by adenine phosphoribosyltransferase: D7S_00154.
- Hypoxanthine => IMP. IMP + Diphosphate <=> Hypoxanthine + 5-Phospho-alpha-D-ribose 1-diphosphate (R01132, EC 2.4.2.8). Catalysed by hypoxanthine phosphoribosyltransferase: D7S_01735.
- Adenine <=> Deoxyadenosine. Deoxyadenosine + Orthophosphate <=> Adenine + 2-Deoxy-D-ribose 1-phosphate (R02557, EC 2.4.2.1). Catalysed by purine-nucleoside phosphorylase: deoD.
- dAMP <=> dADP. ATP + dAMP <=> ADP + dADP (R01547, EC 2.7.4.3). Catalysed by adenylate kinase: D7S_00484.
- dAMP <=> Deoxyadenosine. dAMP + H2O <=> Deoxyadenosine + Orthophosphate (R02088, EC 3.1.3.5, 3.1.3.89). Catalysed by 5'/3'-nucleotidase: D7S_01569; 5'-deoxynucleotidase: D7S_00235; 5'-nucleotidase / UDP-sugar diphosphatase: D7S_01332.
- Deoxyinosine <=> Hypoxanthine. Deoxyinosine + Orthophosphate <=> Hypoxanthine + 2-Deoxy-D-ribose 1-phosphate (R02748, EC 2.4.2.1). Catalysed by purine-nucleoside phosphorylase: deoD.
- AMP <=> Adenine. AMP + Diphosphate <=> Adenine + 5-Phospho-alpha-D-ribose 1-diphosphate (R00190, EC 2.4.2.7). Catalysed by adenine phosphoribosyltransferase: D7S_00154.
- Adenosine <=> Adenine. Adenosine + Orthophosphate <=> Adenine + alpha-D-Ribose 1-phosphate (R01561, EC 2.4.2.1). Catalysed by purine-nucleoside phosphorylase: deoD; purine-nucleoside/S-methyl-5'-thioadenosine phosphorylase / adenosine deaminase: D7S_00828.
- Xanthine => Xanthosine 5'-phosphate. Xanthosine 5'-phosphate + Diphosphate <=> Xanthine + 5-Phospho-alpha-D-ribose 1-diphosphate (R02142, EC 2.4.2.22, 2.4.2.8). Catalysed by hypoxanthine phosphoribosyltransferase: D7S_01735; xanthine phosphoribosyltransferase: D7S_00890.
- Xanthosine 5'-phosphate => Xanthosine. Xanthosine 5'-phosphate + H2O <=> Xanthosine + Orthophosphate (R02719, EC 3.1.3.5). Catalysed by 5'/3'-nucleotidase: D7S_01569; 5'-nucleotidase / UDP-sugar diphosphatase: D7S_01332.
- Xanthosine <=> Xanthine. Xanthosine + Orthophosphate <=> Xanthine + alpha-D-Ribose 1-phosphate (R02297, EC 2.4.2.1). Catalysed by purine-nucleoside phosphorylase: deoD.
- Carbamoyl phosphate => HCO3- + Ammonia. ATP + Ammonia + HCO3- <=> ADP + Carbamoyl phosphate + H2O (R00150, EC 2.7.2.2). Catalysed by carbamate kinase: D7S_01805.
- P1,P4-Bis(5'-adenosyl)tetraphosphate => ADP. P1,P4-Bis(5'-adenosyl)tetraphosphate + H2O <=> 2 ADP (R00125, EC 3.6.1.41). Catalysed by bis(5'-nucleosyl)-tetraphosphatase (symmetrical): apaH (D7S_01131).
- ATP => AMP. ATP + H2O <=> AMP + Diphosphate (R00087, EC 3.6.1.9). Catalysed by nucleoside triphosphate diphosphatase: D7S_01015.
- ATP => 3',5'-Cyclic AMP. ATP <=> 3',5'-Cyclic AMP + Diphosphate (R00089, EC 4.6.1.1). Catalysed by adenylate cyclase, class 1: D7S_00978.
- 3',5'-Cyclic AMP => AMP. 3',5'-Cyclic AMP + H2O <=> AMP (R00191, EC 3.1.4.53). Catalysed by 3',5'-cyclic-AMP phosphodiesterase: D7S_01494.
- ATP => dATP. ATP + Formate <=> dATP + CO2 + H2O (R11634, EC 1.1.98.6). Catalysed by ribonucleoside-triphosphate reductase (formate): D7S_00748.
- Guanine => GMP. GMP + Diphosphate <=> Guanine + 5-Phospho-alpha-D-ribose 1-diphosphate (R01229, EC 2.4.2.22, 2.4.2.8). Catalysed by hypoxanthine phosphoribosyltransferase: D7S_01735; xanthine phosphoribosyltransferase: D7S_00890.
- dGTP => dGMP. dGTP + H2O <=> dGMP + Diphosphate (R01855, EC 3.6.1.-). Catalysed by XTP/dITP diphosphohydrolase: D7S_01858.
- dGMP <=> Deoxyguanosine. dGMP + H2O <=> Deoxyguanosine + Orthophosphate (R01968, EC 3.1.3.5, 3.1.3.89). Catalysed by 5'/3'-nucleotidase: D7S_01569; 5'-deoxynucleotidase: D7S_00235; 5'-nucleotidase / UDP-sugar diphosphatase: D7S_01332.
- dGMP <=> dGDP. ATP + dGMP <=> ADP + dGDP (R02090, EC 2.7.4.8). Catalysed by guanylate kinase: D7S_01775.
- N6-Succino-2-amino-2'-deoxyadenylate => dZMP. N6-Succino-2-amino-2'-deoxyadenylate <=> dZMP + Fumarate (R12851, EC 4.3.2.2). Catalysed by adenylosuccinate lyase: D7S_01137.
- dZMP => dZDP. dZMP + ATP <=> dZDP + ADP (R12852, EC 2.7.4.8). Catalysed by guanylate kinase: D7S_01775.
- dZDP => dZTP. dZDP + ATP <=> dZTP + ADP (R12853, EC 2.7.4.6). Catalysed by nucleoside-diphosphate kinase: D7S_01562.
- Deoxyguanosine <=> Guanine. Deoxyguanosine + Orthophosphate <=> Guanine + 2-Deoxy-D-ribose 1-phosphate (R01969, EC 2.4.2.1). Catalysed by purine-nucleoside phosphorylase: deoD.
- dGTP => Deoxyguanosine. dGTP + H2O <=> Deoxyguanosine + Triphosphate (R01856, EC 3.1.5.1). Catalysed by dGTPase: D7S_00090.
- GTP => GMP. GTP + H2O <=> GMP + Diphosphate (R00426, EC 3.6.1.9). Catalysed by nucleoside triphosphate diphosphatase: D7S_01015.
- GTP => Guanosine 3'-diphosphate 5'-triphosphate. ATP + GTP <=> AMP + Guanosine 3'-diphosphate 5'-triphosphate (R00429, EC 2.7.6.5). Catalysed by GTP pyrophosphokinase: relA (D7S_01065); GTP diphosphokinase / guanosine-3',5'-bis(diphosphate) 3'-diphosphatase: D7S_01777.
- Guanosine 3'-diphosphate 5'-triphosphate <=> Guanosine 3',5'-bis(diphosphate). Guanosine 3'-diphosphate 5'-triphosphate + H2O <=> Guanosine 3',5'-bis(diphosphate) + Orthophosphate (R03409, EC 3.6.1.11, 3.6.1.40). Catalysed by exopolyphosphatase / guanosine-5'-triphosphate,3'-diphosphate pyrophosphatase: D7S_00982.
- Guanosine 3',5'-bis(diphosphate) <=> GDP. Guanosine 3',5'-bis(diphosphate) + H2O <=> GDP + Diphosphate (R00336, EC 3.1.7.2). Catalysed by GTP diphosphokinase / guanosine-3',5'-bis(diphosphate) 3'-diphosphatase: D7S_01777.
- GTP => 3',5'-Cyclic GMP. GTP <=> 3',5'-Cyclic GMP + Diphosphate (R00434, EC 4.6.1.1). Catalysed by adenylate cyclase, class 1: D7S_00978.
- GTP => dGTP. GTP + Formate <=> dGTP + CO2 + H2O (R11633, EC 1.1.98.6). Catalysed by ribonucleoside-triphosphate reductase (formate): D7S_00748.
- IDP <=> ITP. ATP + IDP <=> ADP + ITP (R00722, EC 2.7.4.6). Catalysed by nucleoside-diphosphate kinase: D7S_01562.
- ITP => IMP. ITP + H2O <=> IMP + Diphosphate (R00720, EC 3.6.1.66). Catalysed by XTP/dITP diphosphohydrolase: D7S_01858; nucleoside triphosphate diphosphatase: D7S_01015.
- ADP-ribose => D-Ribose 5-phosphate. ADP-ribose + H2O <=> AMP + D-Ribose 5-phosphate (R01054, EC 3.6.1.13, 3.6.1.-). Catalysed by ADP-ribose diphosphatase: nudF (D7S_01493); ADP compounds hydrolase: D7S_00807.
- XTP => Xanthosine 5'-phosphate. XTP + H2O <=> Xanthosine 5'-phosphate + Diphosphate (R02720, EC 3.6.1.66). Catalysed by XTP/dITP diphosphohydrolase: D7S_01858.
- dIDP <=> dITP. ATP + dIDP <=> ADP + dITP (R03530, EC 2.7.4.6). Catalysed by nucleoside-diphosphate kinase: D7S_01562.
- dITP => 2'-Deoxyinosine 5'-phosphate. dITP + H2O <=> 2'-Deoxyinosine 5'-phosphate + Diphosphate (R03531, EC 3.6.1.66). Catalysed by XTP/dITP diphosphohydrolase: D7S_01858.
- 2',3'-Cyclic AMP => 3'-AMP. 2',3'-Cyclic AMP + H2O <=> 3'-AMP (R03537, EC 3.1.4.16). Catalysed by 2',3'-cyclic-nucleotide 2'-phosphodiesterase / 3'-nucleotidase: cpdB (D7S_00207).
- 3'-AMP => Adenosine. 3'-AMP + H2O <=> Adenosine + Orthophosphate (R01562, EC 3.1.3.6). Catalysed by 2',3'-cyclic-nucleotide 2'-phosphodiesterase / 3'-nucleotidase: cpdB; 5'/3'-nucleotidase: D7S_01569.
- 2',3'-Cyclic GMP => Guanosine 3'-phosphate. 2',3'-Cyclic GMP + H2O <=> Guanosine 3'-phosphate (R05135, EC 3.1.4.16). Catalysed by 2',3'-cyclic-nucleotide 2'-phosphodiesterase / 3'-nucleotidase: cpdB.
- Guanosine 3'-phosphate => Guanosine. Guanosine 3'-phosphate + H2O <=> Guanosine + Orthophosphate (R02148, EC 3.1.3.6). Catalysed by 2',3'-cyclic-nucleotide 2'-phosphodiesterase / 3'-nucleotidase: cpdB; 5'/3'-nucleotidase: D7S_01569.

Modules complete in this genome:
- Adenine ribonucleotide biosynthesis, IMP => ADP,ATP (M00049)
- Guanine ribonucleotide biosynthesis, IMP => GDP,GTP (M00050)
- Deoxyribonucleotide biosynthesis, ADP/GDP/CDP/UDP => dATP/dGTP/dCTP/dUTP (M00053)
- PRPP biosynthesis, ribose-5P => PRPP (M00005)
